# Biosynthesis of secondary metabolites - Chryseobacterium indologenes (part 1 of 2)
KEGG pathway cio01110
Organism: Chryseobacterium indologenes (Prokaryotes > Bacteria > Bacteroidota > Chryseobacterium)
Projected from a reference pathway through KEGG orthologs, so not all of it need apply to this organism.
Class: Pathway map

[Valine/isoleucine biosynthesis, pyruvate => valine / 2-oxobutanoate => isoleucine (module M00019, complete in this genome)]
1. Pyruvate <=> (S)-2-Acetolactate. (S)-2-Acetolactate + CO2 <=> 2 Pyruvate (R00226, EC 2.2.1.6). Catalysed by acetolactate synthase I/II/III large subunit: ilvB (CEQ15_01465); acetolactate synthase I/III small subunit: CEQ15_01470.
2. (S)-2-Acetolactate <=> 3-Hydroxy-3-methyl-2-oxobutanoic acid (R05071, EC 1.1.1.86). Catalysed by ketol-acid reductoisomerase: ilvC (CEQ15_01475).
3. 3-Hydroxy-3-methyl-2-oxobutanoic acid <=> (R)-2,3-Dihydroxy-3-methylbutanoate. (R)-2,3-Dihydroxy-3-methylbutanoate + NADP+ <=> 3-Hydroxy-3-methyl-2-oxobutanoic acid + NADPH + H+ (R04440, EC 1.1.1.86). Catalysed by ketol-acid reductoisomerase: ilvC.
* Alternative to steps 2-3: (S)-2-Acetolactate => (R)-2,3-Dihydroxy-3-methylbutanoate. (R)-2,3-Dihydroxy-3-methylbutanoate + NADP+ <=> (S)-2-Acetolactate + NADPH + H+ (R04439, EC 1.1.1.86). Catalysed by ketol-acid reductoisomerase: ilvC.
4. (R)-2,3-Dihydroxy-3-methylbutanoate <=> 3-Methyl-2-oxobutanoic acid. (R)-2,3-Dihydroxy-3-methylbutanoate <=> 3-Methyl-2-oxobutanoic acid + H2O (R04441, EC 4.2.1.9). Catalysed by dihydroxy-acid dehydratase: ilvD (CEQ15_01460).
5. 3-Methyl-2-oxobutanoic acid <=> L-Valine. L-Valine + 2-Oxoglutarate <=> 3-Methyl-2-oxobutanoic acid + L-Glutamate (R01214, EC 2.6.1.42). Catalysed by branched-chain amino acid aminotransferase: ilvE (CEQ15_01455), CEQ15_04785.
6. New starting compound: 2-Oxobutanoate <=> (S)-2-Aceto-2-hydroxybutanoate. Pyruvate + 2-Oxobutanoate <=> (S)-2-Aceto-2-hydroxybutanoate + CO2 (R08648, EC 2.2.1.6). Catalysed by acetolactate synthase I/II/III large subunit: ilvB; acetolactate synthase I/III small subunit: CEQ15_01470.
7. (S)-2-Aceto-2-hydroxybutanoate <=> (R)-3-Hydroxy-3-methyl-2-oxopentanoate (R05069, EC 1.1.1.86). Catalysed by ketol-acid reductoisomerase: ilvC.
8. (R)-3-Hydroxy-3-methyl-2-oxopentanoate <=> (R)-2,3-Dihydroxy-3-methylpentanoate. (R)-2,3-Dihydroxy-3-methylpentanoate + NADP+ <=> (R)-3-Hydroxy-3-methyl-2-oxopentanoate + NADPH + H+ (R05068, EC 1.1.1.86). Catalysed by ketol-acid reductoisomerase: ilvC.
9. (R)-2,3-Dihydroxy-3-methylpentanoate <=> (S)-3-Methyl-2-oxopentanoic acid. (R)-2,3-Dihydroxy-3-methylpentanoate <=> (S)-3-Methyl-2-oxopentanoic acid + H2O (R05070, EC 4.2.1.9). Catalysed by dihydroxy-acid dehydratase: ilvD.
10. (S)-3-Methyl-2-oxopentanoic acid <=> L-Isoleucine. L-Isoleucine + 2-Oxoglutarate <=> (S)-3-Methyl-2-oxopentanoic acid + L-Glutamate (R02199, EC 2.6.1.42). Catalysed by branched-chain amino acid aminotransferase: ilvE, CEQ15_04785.

[Histidine biosynthesis, PRPP => histidine (module M00026, complete in this genome)]
1. 5-Phospho-alpha-D-ribose 1-diphosphate <=> 1-(5-Phospho-D-ribosyl)-ATP. 1-(5-Phospho-D-ribosyl)-ATP + Diphosphate <=> ATP + 5-Phospho-alpha-D-ribose 1-diphosphate (R01071, EC 2.4.2.17). Catalysed by ATP phosphoribosyltransferase: CEQ15_05940.
2. 1-(5-Phospho-D-ribosyl)-ATP <=> Phosphoribosyl-AMP. 1-(5-Phospho-D-ribosyl)-ATP + H2O <=> Phosphoribosyl-AMP + Diphosphate (R04035, EC 3.6.1.31). Catalysed by phosphoribosyl-AMP cyclohydrolase / phosphoribosyl-ATP pyrophosphohydrolase: CEQ15_05975.
3. Phosphoribosyl-AMP <=> 5-(5-Phospho-D-ribosylaminoformimino)-1-(5-phosphoribosyl)-imidazole-4-carboxamide. Phosphoribosyl-AMP + H2O <=> 5-(5-Phospho-D-ribosylaminoformimino)-1-(5-phosphoribosyl)-imidazole-4-carboxamide (R04037, EC 3.5.4.19). Catalysed by phosphoribosyl-AMP cyclohydrolase / phosphoribosyl-ATP pyrophosphohydrolase: CEQ15_05975.
4. 5-(5-Phospho-D-ribosylaminoformimino)-1-(5-phosphoribosyl)-imidazole-4-carboxamide <=> N-(5'-Phospho-D-1'-ribulosylformimino)-5-amino-1-(5''-phospho-D-ribosyl)-4-imidazolecarboxamide (R04640, EC 5.3.1.16). Catalysed by phosphoribosylformimino-5-aminoimidazole carboxamide ribotide isomerase: hisA (CEQ15_05965).
5. N-(5'-Phospho-D-1'-ribulosylformimino)-5-amino-1-(5''-phospho-D-ribosyl)-4-imidazolecarboxamide <=> D-erythro-1-(Imidazol-4-yl)glycerol 3-phosphate. N-(5'-Phospho-D-1'-ribulosylformimino)-5-amino-1-(5''-phospho-D-ribosyl)-4-imidazolecarboxamide + L-Glutamine <=> D-erythro-1-(Imidazol-4-yl)glycerol 3-phosphate + 1-(5'-Phosphoribosyl)-5-amino-4-imidazolecarboxamide + L-Glutamate (R04558, EC 4.3.2.10). Catalysed by imidazole glycerol-phosphate synthase subunit HisF: CEQ15_05970, CEQ15_13490; imidazole glycerol-phosphate synthase subunit HisH: hisH (CEQ15_05960), hisH (CEQ15_13495).
6. D-erythro-1-(Imidazol-4-yl)glycerol 3-phosphate <=> 3-(Imidazol-4-yl)-2-oxopropyl phosphate. D-erythro-1-(Imidazol-4-yl)glycerol 3-phosphate <=> 3-(Imidazol-4-yl)-2-oxopropyl phosphate + H2O (R03457, EC 4.2.1.19). Catalysed by imidazoleglycerol-phosphate dehydratase / histidinol-phosphatase: CEQ15_05955.
7. 3-(Imidazol-4-yl)-2-oxopropyl phosphate <=> L-Histidinol phosphate. L-Histidinol phosphate + 2-Oxoglutarate <=> 3-(Imidazol-4-yl)-2-oxopropyl phosphate + L-Glutamate (R03243, EC 2.6.1.9). Catalysed by histidinol-phosphate aminotransferase: hisC (CEQ15_05950).
8. L-Histidinol phosphate <=> L-Histidinol. L-Histidinol phosphate + H2O <=> L-Histidinol + Orthophosphate (R03013, EC 3.1.3.15). Catalysed by imidazoleglycerol-phosphate dehydratase / histidinol-phosphatase: CEQ15_05955.
9. L-Histidinol <=> L-Histidinal. L-Histidinol + NAD+ <=> L-Histidinal + NADH + H+ (R03012, EC 1.1.1.23). Catalysed by histidinol dehydrogenase: hisD (CEQ15_05945).
10. L-Histidinal <=> L-Histidine. L-Histidinal + H2O + NAD+ <=> L-Histidine + NADH + H+ (R01163, EC 1.1.1.23). Catalysed by histidinol dehydrogenase: hisD.

[Tryptophan biosynthesis, chorismate => tryptophan (module M00023, complete in this genome)]
1. Chorismate <=> Anthranilate. Chorismate + Ammonia <=> Anthranilate + Pyruvate + H2O (R00985, EC 4.1.3.27). Catalysed by anthranilate synthase component I: CEQ15_02205; anthranilate synthase component II: CEQ15_02200. Alternatively: Chorismate + L-Glutamine <=> Anthranilate + Pyruvate + L-Glutamate (R00986, EC 4.1.3.27). Catalysed by anthranilate synthase component I: CEQ15_02205; anthranilate synthase component II: CEQ15_02200.
2. Anthranilate <=> N-(5-Phospho-D-ribosyl)anthranilate. N-(5-Phospho-D-ribosyl)anthranilate + Diphosphate <=> Anthranilate + 5-Phospho-alpha-D-ribose 1-diphosphate (R01073, EC 2.4.2.18). Catalysed by anthranilate phosphoribosyltransferase: trpD (CEQ15_02195).
3. N-(5-Phospho-D-ribosyl)anthranilate <=> 1-(2-Carboxyphenylamino)-1-deoxy-D-ribulose 5-phosphate (R03509, EC 5.3.1.24). Catalysed by phosphoribosylanthranilate isomerase: CEQ15_02185.
4. 1-(2-Carboxyphenylamino)-1-deoxy-D-ribulose 5-phosphate <=> Indoleglycerol phosphate. 1-(2-Carboxyphenylamino)-1-deoxy-D-ribulose 5-phosphate <=> Indoleglycerol phosphate + CO2 + H2O (R03508, EC 4.1.1.48). Catalysed by indole-3-glycerol phosphate synthase: CEQ15_02190.
5. Indoleglycerol phosphate <=> L-Tryptophan. L-Serine + Indoleglycerol phosphate <=> L-Tryptophan + D-Glyceraldehyde 3-phosphate + H2O (R02722, EC 4.2.1.20). Catalysed by tryptophan synthase alpha chain: CEQ15_02170; tryptophan synthase beta chain: trpB (CEQ15_02175).

[Glyoxylate cycle (module M00012, complete in this genome)]
1. Acetyl-CoA + Oxaloacetate <=> Citrate. Citrate + CoA <=> Acetyl-CoA + H2O + Oxaloacetate (R00351, EC 2.3.3.1, 2.3.3.5). Catalysed by citrate synthase: gltA (CEQ15_20580); 2-methylcitrate synthase: CEQ15_06840.
2. Citrate <=> cis-Aconitate. Citrate <=> cis-Aconitate + H2O (R01325, EC 4.2.1.3). Catalysed by aconitate hydratase 2 / 2-methylisocitrate dehydratase: CEQ15_16885; aconitate hydratase A / 2-methylisocitrate dehydratase: CEQ15_16890.
3. cis-Aconitate <=> Isocitrate. Isocitrate <=> cis-Aconitate + H2O (R01900, EC 4.2.1.3). Catalysed by aconitate hydratase 2 / 2-methylisocitrate dehydratase: CEQ15_16885; aconitate hydratase A / 2-methylisocitrate dehydratase: CEQ15_16890.
4. Isocitrate <=> Glyoxylate. Isocitrate <=> Succinate + Glyoxylate (R00479, EC 4.1.3.1). Catalysed by isocitrate/methylisocitrate lyase: CEQ15_09045, CEQ15_14215.
5. Acetyl-CoA + Glyoxylate <=> (S)-Malate. (S)-Malate + CoA <=> Acetyl-CoA + H2O + Glyoxylate (R00472, EC 2.3.3.9). Catalysed by malate synthase: CEQ15_09050, CEQ15_14220.
6. (S)-Malate <=> Oxaloacetate. (S)-Malate + NAD+ <=> Oxaloacetate + NADH + H+ (R00342, EC 1.1.1.37). Catalysed by malate dehydrogenase: CEQ15_13015.

[Threonine biosynthesis, aspartate => homoserine => threonine (module M00018, complete in this genome)]
1. L-Aspartate <=> 4-Phospho-L-aspartate. ATP + L-Aspartate <=> ADP + 4-Phospho-L-aspartate (R00480, EC 2.7.2.4). Catalysed by aspartate kinase: CEQ15_12485; bifunctional aspartokinase / homoserine dehydrogenase 1: CEQ15_14675, CEQ15_20740.
2. 4-Phospho-L-aspartate <=> L-Aspartate 4-semialdehyde. L-Aspartate 4-semialdehyde + Orthophosphate + NADP+ <=> 4-Phospho-L-aspartate + NADPH + H+ (R02291, EC 1.2.1.11). Catalysed by aspartate-semialdehyde dehydrogenase: CEQ15_19580.
3. L-Aspartate 4-semialdehyde <=> L-Homoserine. L-Homoserine + NAD+ <=> L-Aspartate 4-semialdehyde + NADH + H+ (R01773, EC 1.1.1.3). Catalysed by bifunctional aspartokinase / homoserine dehydrogenase 1: CEQ15_14675, CEQ15_20740. Alternatively: L-Homoserine + NADP+ <=> L-Aspartate 4-semialdehyde + NADPH + H+ (R01775, EC 1.1.1.3). Catalysed by bifunctional aspartokinase / homoserine dehydrogenase 1: CEQ15_14675, CEQ15_20740.
4. L-Homoserine <=> O-Phospho-L-homoserine. ATP + L-Homoserine <=> ADP + O-Phospho-L-homoserine (R01771, EC 2.7.1.39). Catalysed by homoserine kinase: CEQ15_14680.
5. O-Phospho-L-homoserine <=> L-Threonine. O-Phospho-L-homoserine + H2O <=> L-Threonine + Orthophosphate (R01466, EC 4.2.3.1). Catalysed by threonine synthase: CEQ15_14685.

[Lycopene biosynthesis, geranylgeranyl-PP => lycopene (module M00097, complete in this genome)]
1. Geranylgeranyl diphosphate <=> Prephytoene diphosphate. 2 Geranylgeranyl diphosphate <=> Diphosphate + Prephytoene diphosphate (R02065, EC 2.5.1.32). Catalysed by 15-cis-phytoene synthase: CEQ15_10465.
2. Prephytoene diphosphate <=> 15-cis-Phytoene. Prephytoene diphosphate <=> Diphosphate + 15-cis-Phytoene (R04218, EC 2.5.1.32). Catalysed by 15-cis-phytoene synthase: CEQ15_10465.
3. 15-cis-Phytoene <=> 15,9'-dicis-Phytofluene. Reaction R09653. No gene is listed for this step.
4. 15,9'-dicis-Phytofluene <=> 9,15,9'-tricis-zeta-Carotene. Reaction R09654. No gene is listed for this step.
5. 9,15,9'-tricis-zeta-Carotene <=> 9,9'-dicis-zeta-Carotene. Reaction R09655. No gene is listed for this step.
6. 9,9'-dicis-zeta-Carotene <=> 7,9,9'-tricis-Neurosporene. Reaction R09656. No gene is listed for this step.
7. 7,9,9'-tricis-Neurosporene <=> 7,9,7',9'-tetracis-Lycopene. Reaction R09658. No gene is listed for this step.
8. 7,9,7',9'-tetracis-Lycopene <=> Lycopene. Reaction R07512. No gene is listed for this step.
9. From the product of step 2: 15-cis-Phytoene <=> all-trans-Phytofluene. 15-cis-Phytoene + Acceptor <=> all-trans-Phytofluene + Reduced acceptor (R09692, EC 1.3.99.28, 1.3.99.29, 1.3.99.31). Catalysed by phytoene desaturase: CEQ15_10470.
10. all-trans-Phytofluene <=> all-trans-zeta-Carotene. all-trans-Phytofluene + Acceptor <=> all-trans-zeta-Carotene + Reduced acceptor (R04787, EC 1.3.99.28, 1.3.99.29, 1.3.99.31). Catalysed by phytoene desaturase: CEQ15_10470.
11. all-trans-zeta-Carotene <=> all-trans-Neurosporene. all-trans-zeta-Carotene + Reduced acceptor + Oxygen <=> all-trans-Neurosporene + 2 H2O + Acceptor (R04798, EC 1.3.99.26, 1.3.99.28, 1.3.99.31). Catalysed by phytoene desaturase: CEQ15_10470.
12. all-trans-Neurosporene <=> Lycopene. all-trans-Neurosporene + Reduced acceptor + Oxygen <=> Lycopene + Acceptor + 2 H2O (R04800, EC 1.3.99.26, 1.3.99.31). Catalysed by phytoene desaturase: CEQ15_10470.

[Pantothenate biosynthesis, valine/L-aspartate => pantothenate (module M00119, complete in this genome)]
1. L-Valine <=> 3-Methyl-2-oxobutanoic acid. Reaction R01214 (ilvE, CEQ15_04785), as in step 5 of module M00019.
2. 3-Methyl-2-oxobutanoic acid <=> 2-Dehydropantoate. 5,10-Methylenetetrahydrofolate + 3-Methyl-2-oxobutanoic acid + H2O <=> Tetrahydrofolate + 2-Dehydropantoate (R01226, EC 2.1.2.11). Catalysed by 3-methyl-2-oxobutanoate hydroxymethyltransferase: panB (CEQ15_16950).
3. 2-Dehydropantoate <=> (R)-Pantoate. (R)-Pantoate + NADP+ <=> 2-Dehydropantoate + NADPH + H+ (R02472, EC 1.1.1.169). Catalysed by 2-dehydropantoate 2-reductase: CEQ15_04185.
4. New starting compound: L-Aspartate <=> beta-Alanine. L-Aspartate <=> beta-Alanine + CO2 (R00489, EC 4.1.1.11). Catalysed by aspartate 1-decarboxylase: CEQ15_13895.
5. (R)-Pantoate + beta-Alanine <=> Pantothenate. ATP + (R)-Pantoate + beta-Alanine <=> AMP + Diphosphate + Pantothenate (R02473, EC 6.3.2.1). Catalysed by pantoate--beta-alanine ligase: CEQ15_22545.

[Leucine biosynthesis, 2-oxoisovalerate => 2-oxoisocaproate (module M00432, complete in this genome)]
1. 3-Methyl-2-oxobutanoic acid + Acetyl-CoA <=> alpha-Isopropylmalate. alpha-Isopropylmalate + CoA <=> Acetyl-CoA + 3-Methyl-2-oxobutanoic acid + H2O (R01213, EC 2.3.3.13). Catalysed by 2-isopropylmalate synthase: CEQ15_06110.
2. alpha-Isopropylmalate <=> (2R,3S)-3-Isopropylmalate. alpha-Isopropylmalate <=> 2-Isopropylmaleate + H2O (R03968, EC 4.2.1.33). Catalysed by 3-isopropylmalate/(R)-2-methylmalate dehydratase large subunit: leuC (CEQ15_06115); 3-isopropylmalate/(R)-2-methylmalate dehydratase small subunit: leuD (CEQ15_06120). Then: (2R,3S)-3-Isopropylmalate <=> 2-Isopropylmaleate + H2O (R04001, EC 4.2.1.33). Catalysed by 3-isopropylmalate/(R)-2-methylmalate dehydratase large subunit: leuC; 3-isopropylmalate/(R)-2-methylmalate dehydratase small subunit: leuD.
3. (2R,3S)-3-Isopropylmalate => 4-Methyl-2-oxopentanoate. (2R,3S)-3-Isopropylmalate + NAD+ <=> (2S)-2-Isopropyl-3-oxosuccinate + NADH + H+ (R04426, EC 1.1.1.85). Catalysed by 3-isopropylmalate dehydrogenase: leuB (CEQ15_06125). Then: 4-Methyl-2-oxopentanoate + CO2 <=> (2S)-2-Isopropyl-3-oxosuccinate (R01652). Non-enzymatic.

[dTDP-L-Rha biosynthesis, Glc-1P => dTDP-L-Rha (module M00793, complete in this genome)]
1. D-Glucose 1-phosphate <=> dTDP-glucose. dTTP + D-Glucose 1-phosphate <=> Diphosphate + dTDP-glucose (R02328, EC 2.7.7.24). Catalysed by glucose-1-phosphate thymidylyltransferase: rfbA (CEQ15_19905), CEQ15_21085.
2. dTDP-glucose <=> dTDP-4-oxo-6-deoxy-D-glucose. dTDP-glucose <=> dTDP-4-oxo-6-deoxy-D-glucose + H2O (R06513, EC 4.2.1.46). Catalysed by dTDP-glucose 4,6-dehydratase: rfbB (CEQ15_19910).
3. dTDP-4-oxo-6-deoxy-D-glucose <=> dTDP-4-dehydro-beta-L-rhamnose (R06514, EC 5.1.3.13). Catalysed by dTDP-4-dehydrorhamnose 3,5-epimerase: rfbC (CEQ15_13440).
4. dTDP-4-dehydro-beta-L-rhamnose <=> dTDP-L-rhamnose. dTDP-L-rhamnose + NADP+ <=> dTDP-4-dehydro-beta-L-rhamnose + NADPH + H+ (R02777, EC 1.1.1.133). Catalysed by dTDP-4-dehydrorhamnose reductase: rfbD (CEQ15_16455).

[C10-C20 isoprenoid biosynthesis, bacteria (module M00364, complete in this genome)]
1. Dimethylallyl diphosphate + Isopentenyl diphosphate <=> Geranyl diphosphate. Dimethylallyl diphosphate + Isopentenyl diphosphate <=> Diphosphate + Geranyl diphosphate (R01658, EC 2.5.1.1). Catalysed by geranylgeranyl diphosphate synthase, type II: CEQ15_00600.
2. Geranyl diphosphate + Isopentenyl diphosphate <=> trans,trans-Farnesyl diphosphate. Geranyl diphosphate + Isopentenyl diphosphate <=> Diphosphate + trans,trans-Farnesyl diphosphate (R02003, EC 2.5.1.10). Catalysed by geranylgeranyl diphosphate synthase, type II: CEQ15_00600.
3. trans,trans-Farnesyl diphosphate + Isopentenyl diphosphate <=> Geranylgeranyl diphosphate. trans,trans-Farnesyl diphosphate + Isopentenyl diphosphate <=> Diphosphate + Geranylgeranyl diphosphate (R02061, EC 2.5.1.29). Catalysed by geranylgeranyl diphosphate synthase, type II: CEQ15_00600.

[Cysteine biosynthesis, serine => cysteine (module M00021, complete in this genome)]
1. L-Serine <=> O-Acetyl-L-serine. L-Serine + Acetyl-CoA <=> O-Acetyl-L-serine + CoA (R00586, EC 2.3.1.30). Catalysed by serine O-acetyltransferase: CEQ15_02820, CEQ15_05605, CEQ15_06965, CEQ15_19740.
2. O-Acetyl-L-serine + Hydrogen sulfide <=> L-Cysteine. O-Acetyl-L-serine + Hydrogen sulfide <=> L-Cysteine + Acetate (R00897, EC 2.5.1.47). Catalysed by cysteine synthase: cysK (CEQ15_06960).

[Riboflavin biosynthesis, plants and bacteria, GTP => riboflavin/FMN/FAD (module M00125, partly present)]
1. GTP <=> 2,5-Diamino-6-(5-phospho-D-ribosylamino)pyrimidin-4(3H)-one. GTP + 4 H2O <=> Formate + 2,5-Diamino-6-(5-phospho-D-ribosylamino)pyrimidin-4(3H)-one + 2 Orthophosphate (R00425, EC 3.5.4.25). Catalysed by GTP cyclohydrolase II: ribA (CEQ15_10440), ribA (CEQ15_21055); 3,4-dihydroxy 2-butanone 4-phosphate synthase / GTP cyclohydrolase II: ribB (CEQ15_14540).
2. 2,5-Diamino-6-(5-phospho-D-ribosylamino)pyrimidin-4(3H)-one <=> 5-Amino-6-(5'-phosphoribosylamino)uracil. 2,5-Diamino-6-(5-phospho-D-ribosylamino)pyrimidin-4(3H)-one + H2O <=> 5-Amino-6-(5'-phosphoribosylamino)uracil + Ammonia (R03459, EC 3.5.4.26). Catalysed by diaminohydroxyphosphoribosylaminopyrimidine deaminase / 5-amino-6-(5-phosphoribosylamino)uracil reductase: ribD (CEQ15_21930).
3. 5-Amino-6-(5'-phosphoribosylamino)uracil <=> 5-Amino-6-(5'-phospho-D-ribitylamino)uracil. 5-Amino-6-(5'-phospho-D-ribitylamino)uracil + NADP+ <=> 5-Amino-6-(5'-phosphoribosylamino)uracil + NADPH + H+ (R03458, EC 1.1.1.193). Catalysed by diaminohydroxyphosphoribosylaminopyrimidine deaminase / 5-amino-6-(5-phosphoribosylamino)uracil reductase: ribD.
4. 5-Amino-6-(5'-phospho-D-ribitylamino)uracil <=> 5-Amino-6-(1-D-ribitylamino)uracil. Reaction R07280. No gene is listed for this step.
5. New starting compound: D-Ribulose 5-phosphate <=> L-3,4-Dihydroxybutan-2-one 4-phosphate. D-Ribulose 5-phosphate <=> L-3,4-Dihydroxybutan-2-one 4-phosphate + Formate (R07281, EC 4.1.99.12). Catalysed by 3,4-dihydroxy 2-butanone 4-phosphate synthase: ribB (CEQ15_15325); 3,4-dihydroxy 2-butanone 4-phosphate synthase / GTP cyclohydrolase II: ribB.
6. 5-Amino-6-(1-D-ribitylamino)uracil + L-3,4-Dihydroxybutan-2-one 4-phosphate <=> 6,7-Dimethyl-8-(D-ribityl)lumazine. 5-Amino-6-(1-D-ribitylamino)uracil + L-3,4-Dihydroxybutan-2-one 4-phosphate <=> 6,7-Dimethyl-8-(D-ribityl)lumazine + 2 H2O + Orthophosphate (R04457, EC 2.5.1.78). Catalysed by 6,7-dimethyl-8-ribityllumazine synthase: CEQ15_18900.
7. 6,7-Dimethyl-8-(D-ribityl)lumazine <=> Riboflavin. 2 6,7-Dimethyl-8-(D-ribityl)lumazine <=> Riboflavin + 5-Amino-6-(1-D-ribitylamino)uracil (R00066, EC 2.5.1.9). Catalysed by riboflavin synthase: CEQ15_16040.
8. Riboflavin <=> FMN. ATP + Riboflavin <=> ADP + FMN (R00549, EC 2.7.1.26). Catalysed by riboflavin kinase / FMN adenylyltransferase: CEQ15_07335.
9. FMN <=> FAD. ATP + FMN <=> Diphosphate + FAD (R00161, EC 2.7.7.2). Catalysed by riboflavin kinase / FMN adenylyltransferase: CEQ15_07335.

[Menaquinone biosynthesis, chorismate (+ polyprenyl-PP) => menaquinol (module M00116, partly present)]
1. Chorismate <=> Isochorismate (R01717, EC 5.4.4.2). Catalysed by isochorismate synthase: CEQ15_12345.
2. Isochorismate <=> 2-Succinyl-5-enolpyruvyl-6-hydroxy-3-cyclohexene-1-carboxylate. Isochorismate + 2-Oxoglutarate <=> 2-Succinyl-5-enolpyruvyl-6-hydroxy-3-cyclohexene-1-carboxylate + CO2 (R08165, EC 2.2.1.9). Catalysed by 2-succinyl-5-enolpyruvyl-6-hydroxy-3-cyclohexene-1-carboxylate synthase: menD (CEQ15_17530).
3. 2-Succinyl-5-enolpyruvyl-6-hydroxy-3-cyclohexene-1-carboxylate <=> (1R,6R)-6-Hydroxy-2-succinylcyclohexa-2,4-diene-1-carboxylate. Reaction R08166. No gene is listed for this step.
4. (1R,6R)-6-Hydroxy-2-succinylcyclohexa-2,4-diene-1-carboxylate <=> 2-Succinylbenzoate. 2-Succinylbenzoate + H2O <=> (1R,6R)-6-Hydroxy-2-succinylcyclohexa-2,4-diene-1-carboxylate (R04031, EC 4.2.1.113). Catalysed by o-succinylbenzoate synthase: CEQ15_12475.
5. 2-Succinylbenzoate <=> 2-Succinylbenzoyl-CoA. ATP + 2-Succinylbenzoate + CoA <=> AMP + Diphosphate + 2-Succinylbenzoyl-CoA (R04030, EC 6.2.1.26). Catalysed by o-succinylbenzoate---CoA ligase: CEQ15_14990.
6. 2-Succinylbenzoyl-CoA <=> 1,4-Dihydroxy-2-naphthoyl-CoA. 2-Succinylbenzoyl-CoA <=> 1,4-Dihydroxy-2-naphthoyl-CoA + H2O (R07263, EC 4.1.3.36). Catalysed by naphthoate synthase: CEQ15_07440.
7. 1,4-Dihydroxy-2-naphthoyl-CoA <=> 1,4-Dihydroxy-2-naphthoate. 1,4-Dihydroxy-2-naphthoyl-CoA + H2O <=> 1,4-Dihydroxy-2-naphthoate + CoA (R07262, EC 3.1.2.28). Catalysed by 1,4-dihydroxy-2-naphthoyl-CoA hydrolase: CEQ15_12340.
8. 1,4-Dihydroxy-2-naphthoate + all-trans-Polyprenyl diphosphate <=> Demethylmenaquinol. all-trans-Polyprenyl diphosphate + 1,4-Dihydroxy-2-naphthoate <=> Demethylmenaquinol + Diphosphate + CO2 (R10757, EC 2.5.1.74). Catalysed by 1,4-dihydroxy-2-naphthoate polyprenyltransferase: menA (CEQ15_07435).
9. Demethylmenaquinol <=> Menaquinol. Demethylmenaquinol + S-Adenosyl-L-methionine <=> Menaquinol + S-Adenosyl-L-homocysteine (R09736, EC 2.1.1.163). Catalysed by demethylmenaquinone methyltransferase / 2-methoxy-6-polyprenyl-1,4-benzoquinol methylase: CEQ15_02325.

[Heme biosynthesis, plants and bacteria, glutamate => heme (module M00121, partly present)]
1. L-Glutamate <=> L-Glutamyl-tRNA(Glu). Reaction R05578. No gene is listed for this step.
2. L-Glutamyl-tRNA(Glu) <=> (S)-4-Amino-5-oxopentanoate. L-Glutamyl-tRNA(Glu) + NADPH + H+ <=> (S)-4-Amino-5-oxopentanoate + tRNA(Glu) + NADP+ (R04109, EC 1.2.1.70). Catalysed by glutamyl-tRNA reductase: hemA (CEQ15_19030).
3. (S)-4-Amino-5-oxopentanoate <=> 5-Aminolevulinate. 5-Aminolevulinate <=> (S)-4-Amino-5-oxopentanoate (R02272, EC 5.4.3.8). Catalysed by glutamate-1-semialdehyde 2,1-aminomutase: hemL (CEQ15_12770).
4. 5-Aminolevulinate <=> Porphobilinogen. 2 5-Aminolevulinate <=> Porphobilinogen + 2 H2O (R00036, EC 4.2.1.24). Catalysed by porphobilinogen synthase: CEQ15_13330.
5. Porphobilinogen <=> Hydroxymethylbilane. 4 Porphobilinogen + H2O <=> Hydroxymethylbilane + 4 Ammonia (R00084, EC 2.5.1.61). Catalysed by hydroxymethylbilane synthase: CEQ15_19025.
6. Hydroxymethylbilane <=> Uroporphyrinogen III. Hydroxymethylbilane <=> Uroporphyrinogen III + H2O (R03165, EC 4.2.1.75). Catalysed by uroporphyrinogen-III synthase: CEQ15_19020, CEQ15_19420.
7. Uroporphyrinogen III <=> Coproporphyrinogen III. Uroporphyrinogen III <=> Coproporphyrinogen III + 4 CO2 (R03197, EC 4.1.1.37). Catalysed by uroporphyrinogen decarboxylase: hemE (CEQ15_19015).
8. Coproporphyrinogen III <=> Protoporphyrinogen IX. Coproporphyrinogen III + 2 S-Adenosyl-L-methionine <=> Protoporphyrinogen IX + 2 CO2 + 2 L-Methionine + 2 5'-Deoxyadenosine (R06895, EC 1.3.98.3). Catalysed by oxygen-independent coproporphyrinogen III oxidase: hemN (CEQ15_03180).
9. Protoporphyrinogen IX => Protoporphyrin. Protoporphyrinogen IX + 3 Acceptor <=> Protoporphyrin + 3 Reduced acceptor (R12605, EC 1.3.99.-). Catalysed by protoporphyrinogen IX oxidase: CEQ15_02040.
10. Protoporphyrin <=> Heme. Protoporphyrin + Fe2+ <=> Heme + 2 H+ (R00310, EC 4.98.1.1). Catalysed by protoporphyrin/coproporphyrin ferrochelatase: CEQ15_08630, CEQ15_14580.

[Lysine biosynthesis, DAP aminotransferase pathway, aspartate => lysine (module M00527, partly present)]
1. L-Aspartate <=> 4-Phospho-L-aspartate. Reaction R00480 (CEQ15_12485, CEQ15_14675, CEQ15_20740), as in step 1 of module M00018.
2. 4-Phospho-L-aspartate <=> L-Aspartate 4-semialdehyde. Reaction R02291 (CEQ15_19580), as in step 2 of module M00018.
3. L-Aspartate 4-semialdehyde <=> (2S,4S)-4-Hydroxy-2,3,4,5-tetrahydrodipicolinate. L-Aspartate 4-semialdehyde + Pyruvate <=> (2S,4S)-4-Hydroxy-2,3,4,5-tetrahydrodipicolinate + H2O (R10147, EC 4.3.3.7). Catalysed by 4-hydroxy-tetrahydrodipicolinate synthase: CEQ15_06365, CEQ15_22405.
4. (2S,4S)-4-Hydroxy-2,3,4,5-tetrahydrodipicolinate <=> 2,3,4,5-Tetrahydrodipicolinate. 2,3,4,5-Tetrahydrodipicolinate + NAD+ + H2O <=> (2S,4S)-4-Hydroxy-2,3,4,5-tetrahydrodipicolinate + NADH + H+ (R04198, EC 1.17.1.8). Catalysed by 4-hydroxy-tetrahydrodipicolinate reductase: dapB (CEQ15_00695), dapB (CEQ15_10515), CEQ15_19505. Alternatively: 2,3,4,5-Tetrahydrodipicolinate + NADP+ + H2O <=> (2S,4S)-4-Hydroxy-2,3,4,5-tetrahydrodipicolinate + NADPH + H+ (R04199, EC 1.17.1.8). Catalysed by 4-hydroxy-tetrahydrodipicolinate reductase: dapB, CEQ15_19505.
5. 2,3,4,5-Tetrahydrodipicolinate <=> LL-2,6-Diaminoheptanedioate. Reaction R07613. No gene is listed for this step.
6. LL-2,6-Diaminoheptanedioate <=> meso-2,6-Diaminoheptanedioate (R02735, EC 5.1.1.7). Catalysed by diaminopimelate epimerase: CEQ15_03155.
7. meso-2,6-Diaminoheptanedioate <=> L-Lysine. meso-2,6-Diaminoheptanedioate <=> L-Lysine + CO2 (R00451, EC 4.1.1.20). Catalysed by diaminopimelate decarboxylase: lysA (CEQ15_17355).

[Shikimate pathway, phosphoenolpyruvate + erythrose-4P => chorismate (module M00022, partly present)]
1. Phosphoenolpyruvate + D-Erythrose 4-phosphate <=> 2-Dehydro-3-deoxy-D-arabino-heptonate 7-phosphate. Reaction R01826. No gene is listed for this step.
2. 2-Dehydro-3-deoxy-D-arabino-heptonate 7-phosphate <=> 3-Dehydroquinate. 2-Dehydro-3-deoxy-D-arabino-heptonate 7-phosphate <=> 3-Dehydroquinate + Orthophosphate (R03083, EC 4.2.3.4). Catalysed by 3-dehydroquinate synthase: aroB (CEQ15_06230).
3. 3-Dehydroquinate <=> 3-Dehydroshikimate. 3-Dehydroquinate <=> 3-Dehydroshikimate + H2O (R03084, EC 4.2.1.10). Catalysed by 3-dehydroquinate dehydratase II: CEQ15_19975.
4. 3-Dehydroshikimate <=> Shikimate. Reaction R02413. No gene is listed for this step.
5. Shikimate <=> Shikimate 3-phosphate. ATP + Shikimate <=> ADP + Shikimate 3-phosphate (R02412, EC 2.7.1.71). Catalysed by shikimate kinase: CEQ15_22520.
6. Shikimate 3-phosphate <=> 5-O-(1-Carboxyvinyl)-3-phosphoshikimate. Phosphoenolpyruvate + Shikimate 3-phosphate <=> Orthophosphate + 5-O-(1-Carboxyvinyl)-3-phosphoshikimate (R03460, EC 2.5.1.19). Catalysed by 3-phosphoshikimate 1-carboxyvinyltransferase: CEQ15_16305.
7. 5-O-(1-Carboxyvinyl)-3-phosphoshikimate <=> Chorismate. 5-O-(1-Carboxyvinyl)-3-phosphoshikimate <=> Chorismate + Orthophosphate (R01714, EC 4.2.3.5). Catalysed by chorismate synthase: CEQ15_14735.

[C5 isoprenoid biosynthesis, mevalonate pathway (module M00095, partly present)]
1. Acetyl-CoA <=> Acetoacetyl-CoA. 2 Acetyl-CoA <=> CoA + Acetoacetyl-CoA (R00238, EC 2.3.1.16, 2.3.1.9). Catalysed by acetyl-CoA C-acetyltransferase: CEQ15_05265, CEQ15_07555, CEQ15_19200; acetyl-CoA acyltransferase: CEQ15_05460.
2. Acetoacetyl-CoA + Acetyl-CoA <=> (S)-3-Hydroxy-3-methylglutaryl-CoA. (S)-3-Hydroxy-3-methylglutaryl-CoA + CoA <=> Acetyl-CoA + H2O + Acetoacetyl-CoA (R01978, EC 2.3.3.10). Catalysed by hydroxymethylglutaryl-CoA synthase: CEQ15_12675.
3. (S)-3-Hydroxy-3-methylglutaryl-CoA <=> (R)-Mevalonate. Reaction R02082. No gene is listed for this step.
4. (R)-Mevalonate <=> (R)-5-Phosphomevalonate. ATP + (R)-Mevalonate <=> ADP + (R)-5-Phosphomevalonate (R02245, EC 2.7.1.36). Catalysed by mevalonate kinase: CEQ15_07545.
5. (R)-5-Phosphomevalonate <=> (R)-5-Diphosphomevalonate. Reaction R03245. No gene is listed for this step.
6. (R)-5-Diphosphomevalonate <=> Isopentenyl diphosphate. ATP + (R)-5-Diphosphomevalonate <=> ADP + Orthophosphate + Isopentenyl diphosphate + CO2 (R01121, EC 4.1.1.33). Catalysed by diphosphomevalonate decarboxylase: CEQ15_12225.
7. Isopentenyl diphosphate <=> Dimethylallyl diphosphate (R01123, EC 5.3.3.2). Catalysed by isopentenyl-diphosphate Delta-isomerase: CEQ15_02410.

[Ornithine-ammonia cycle (module M00978, partly present)]
1. Ammonia <=> L-Glutamine. ATP + L-Glutamate + Ammonia <=> ADP + Orthophosphate + L-Glutamine (R00253, EC 6.3.1.2). Catalysed by glutamine synthetase: CEQ15_19070.
2. L-Glutamine <=> Carbamoyl phosphate. 2 ATP + L-Glutamine + HCO3- + H2O <=> 2 ADP + Orthophosphate + L-Glutamate + Carbamoyl phosphate (R00575, EC 6.3.5.5). Catalysed by carbamoyl-phosphate synthase large subunit: CEQ15_03370; carbamoyl-phosphate synthase small subunit: CEQ15_03360.
3. Carbamoyl phosphate <=> L-Citrulline. Reaction R01398. No gene is listed for this step.
4. L-Citrulline <=> N-(L-Arginino)succinate. ATP + L-Citrulline + L-Aspartate <=> AMP + Diphosphate + N-(L-Arginino)succinate (R01954, EC 6.3.4.5). Catalysed by argininosuccinate synthase: CEQ15_03315.
5. N-(L-Arginino)succinate <=> L-Arginine. N-(L-Arginino)succinate <=> Fumarate + L-Arginine (R01086, EC 4.3.2.1). Catalysed by argininosuccinate lyase: argH (CEQ15_03345).
6. L-Arginine <=> CO2 + Ammonia. Reaction R13308. No gene is listed for this step.

[Phenylalanine biosynthesis, chorismate => phenylpyruvate => phenylalanine (module M00024, partly present)]
1. Chorismate <=> Prephenate (R01715, EC 5.4.99.5). Catalysed by chorismate mutase: aroQ (CEQ15_06860); chorismate mutase: CEQ15_04715.
2. Prephenate <=> Phenylpyruvate. Prephenate <=> Phenylpyruvate + H2O + CO2 (R01373, EC 4.2.1.51). Catalysed by prephenate dehydratase: CEQ15_02470, CEQ15_06865.
3. Phenylpyruvate <=> L-Phenylalanine. L-Phenylalanine + 2-Oxoglutarate <=> Phenylpyruvate + L-Glutamate (R00694, EC 2.6.1.1, 2.6.1.9). Catalysed by aspartate aminotransferase: CEQ15_04885, CEQ15_07385, CEQ15_14435; histidinol-phosphate aminotransferase: hisC.

[Trehalose biosynthesis, D-glucose-1P => trehalose (module M00565, partly present)]
1. D-Glucose 1-phosphate <=> ADP-glucose. ATP + D-Glucose 1-phosphate <=> Diphosphate + ADP-glucose (R00948, EC 2.7.7.27). Catalysed by glucose-1-phosphate adenylyltransferase: CEQ15_07835.
2. ADP-glucose <=> Amylose. ADP-glucose + Amylose <=> ADP + Amylose (R02421, EC 2.4.1.21). Catalysed by starch synthase: CEQ15_07845, CEQ15_22550.
3. Amylose <=> Starch (R02110, EC 2.4.1.18). Catalysed by 1,4-alpha-glucan branching enzyme: CEQ15_07850.
4. Starch <=> Maltodextrin. Reaction R11261. No gene is listed for this step.
5. Maltodextrin <=> 1-alpha-D-[(1->4)-alpha-D-Glucosyl](n-1)-alpha-D-glucopyranoside. Reaction R01824. No gene is listed for this step.
6. 1-alpha-D-[(1->4)-alpha-D-Glucosyl](n-1)-alpha-D-glucopyranoside <=> alpha,alpha-Trehalose. Reaction R11256. No gene is listed for this step.

[Zeaxanthin biosynthesis, lycopene => beta-carotene => zeaxanthin (module M01045, partly present)]
1. Lycopene <=> gamma-Carotene. Reaction R05341. No gene is listed for this step.
2. gamma-Carotene <=> beta-Carotene. Reaction R03824. No gene is listed for this step.
3. beta-Carotene <=> beta-Cryptoxanthin. beta-Carotene + 2 Reduced ferredoxin + H+ + Oxygen <=> beta-Cryptoxanthin + 2 Oxidized ferredoxin + H2O (R07558, EC 1.14.15.24). Catalysed by beta-carotene 3-hydroxylase: CEQ15_10455.
4. beta-Cryptoxanthin <=> Zeaxanthin. beta-Cryptoxanthin + 2 Reduced ferredoxin + H+ + Oxygen <=> Zeaxanthin + 2 Oxidized ferredoxin + H2O (R07559, EC 1.14.15.24). Catalysed by beta-carotene 3-hydroxylase: CEQ15_10455.

[Further reactions]
* Delta7-Avenasterol <=> 5-Dehydroavenasterol. Delta7-Avenasterol + 2 Ferrocytochrome b5 + Oxygen + 2 H+ <=> 5-Dehydroavenasterol + 2 Ferricytochrome b5 + 2 H2O (R07486, EC 1.14.19.20). Catalysed by Delta7-sterol 5-desaturase: CEQ15_04315.
* Episterol <=> 5-Dehydroepisterol. Episterol + 2 Ferrocytochrome b5 + Oxygen + 2 H+ <=> 5-Dehydroepisterol + 2 Ferricytochrome b5 + 2 H2O (R07491, EC 1.14.19.20). Catalysed by Delta7-sterol 5-desaturase: CEQ15_04315.
* 3-Oxo-OPC8-CoA <=> OPC6-CoA. OPC6-CoA + Acetyl-CoA <=> CoA + 3-Oxo-OPC8-CoA (R07891, EC 2.3.1.16). Catalysed by acetyl-CoA acyltransferase: CEQ15_05460.
* 3-Oxo-OPC6-CoA <=> OPC4-CoA. OPC4-CoA + Acetyl-CoA <=> CoA + 3-Oxo-OPC6-CoA (R07895, EC 2.3.1.16). Catalysed by acetyl-CoA acyltransferase: CEQ15_05460.
* 3-Oxo-OPC4-CoA <=> (+)-7-Isojasmonic acid CoA. (+)-7-Isojasmonic acid CoA + Acetyl-CoA <=> CoA + 3-Oxo-OPC4-CoA (R07899, EC 2.3.1.16). Catalysed by acetyl-CoA acyltransferase: CEQ15_05460.
* (S)-3-Hydroxy-3-methylglutaryl-CoA <=> (R)-Mevalonate. (R)-Mevalonate + CoA + 2 NAD+ <=> (S)-3-Hydroxy-3-methylglutaryl-CoA + 2 NADH + 2 H+ (R02081, EC 1.1.1.88). Catalysed by hydroxymethylglutaryl-CoA reductase: CEQ15_14880.
* 2-Phosphoglycolate <=> Glycolate. 2-Phosphoglycolate + H2O <=> Glycolate + Orthophosphate (R01334, EC 3.1.3.18). Catalysed by phosphoglycolate phosphatase: CEQ15_06720, CEQ15_08410.
* Hydrogen peroxide <=> Oxygen. 2 Hydrogen peroxide <=> Oxygen + 2 H2O (R00009, EC 1.11.1.6). Catalysed by catalase: katE (CEQ15_06310), CEQ15_16820.
* Glycine <=> L-Serine. 5,10-Methylenetetrahydrofolate + Glycine + H2O <=> Tetrahydrofolate + L-Serine (R00945, EC 2.1.2.1). Catalysed by glycine hydroxymethyltransferase: glyA (CEQ15_13585).
* Hydroxypyruvate <=> D-Glycerate. D-Glycerate + NAD+ <=> Hydroxypyruvate + NADH + H+ (R01388, EC 1.1.1.26). Catalysed by glyoxylate reductase: CEQ15_09835.
* Glycine <=> Ammonia. Glycine + Tetrahydrofolate + NAD+ <=> 5,10-Methylenetetrahydrofolate + Ammonia + CO2 + NADH + H+ (R01221, EC 1.4.1.27). Catalysed by glycine cleavage system P protein (glycine dehydrogenase): gcvP (CEQ15_09555); dihydrolipoyl dehydrogenase: lpdA (CEQ15_03085), lpdA (CEQ15_08075), lpdA (CEQ15_10825); glycine cleavage system T protein (aminomethyltransferase): gcvT (CEQ15_02400); glycine cleavage system H protein: gcvH (CEQ15_03615), gcvH (CEQ15_21490).
* 2-Methoxy-6-all-trans-polyprenyl-1,4-benzoquinol <=> 5-Methoxy-2-methyl-3-(all-trans-polyprenyl)benzene-1,4-diol. S-Adenosyl-L-methionine + 2-Methoxy-6-all-trans-polyprenyl-1,4-benzoquinol <=> S-Adenosyl-L-homocysteine + 5-Methoxy-2-methyl-3-(all-trans-polyprenyl)benzene-1,4-diol (R09737, EC 2.1.1.201). Catalysed by demethylmenaquinone methyltransferase / 2-methoxy-6-polyprenyl-1,4-benzoquinol methylase: CEQ15_02325.
* D-Mannose 6-phosphate <=> D-Mannose 1-phosphate (R01818, EC 5.4.2.8). Catalysed by phosphomannomutase: glmM (CEQ15_17935).
* D-Mannose 1-phosphate <=> GDP-mannose. GTP + D-Mannose 1-phosphate <=> Diphosphate + GDP-mannose (R00885, EC 2.7.7.13). Catalysed by mannose-1-phosphate guanylyltransferase: CEQ15_18380.
* L-Galactose <=> L-Galactono-1,4-lactone. L-Galactose + NAD+ <=> L-Galactono-1,4-lactone + NADH + H+ (R07675, EC 1.1.1.122). Catalysed by D-threo-aldose 1-dehydrogenase: CEQ15_07130.
* Anthraniloyl-CoA <=> 2-Methylquinolin-4-ol. Anthraniloyl-CoA + 2 Malonyl-CoA <=> 2-Methylquinolin-4-ol + 3 CO2 + 3 CoA (R12049, EC 2.3.1.-). Catalysed by acyl carrier protein: CEQ15_10700, CEQ15_15670, CEQ15_16600, CEQ15_16690, CEQ15_19760.
* Indoleglycerol phosphate <=> Indole. Indoleglycerol phosphate <=> Indole + D-Glyceraldehyde 3-phosphate (R02340, EC 4.2.1.20). Catalysed by tryptophan synthase alpha chain: CEQ15_02170; tryptophan synthase beta chain: trpB.
* L-Methionine <=> S-Adenosyl-L-methionine. Orthophosphate + Diphosphate + S-Adenosyl-L-methionine <=> ATP + L-Methionine + H2O (R00177, EC 2.5.1.6). Catalysed by S-adenosylmethionine synthetase: CEQ15_16810.
* alpha-Carotene <=> Zeinoxanthin. alpha-Carotene + 2 Reduced ferredoxin + H+ + Oxygen <=> Zeinoxanthin + 2 Oxidized ferredoxin + H2O (R07530, EC 1.14.15.24). Catalysed by beta-carotene 3-hydroxylase: CEQ15_10455.
* Canthaxanthin <=> Phoenicoxanthin. Canthaxanthin + 2 Reduced ferredoxin + H+ + Oxygen <=> Phoenicoxanthin + 2 Oxidized ferredoxin + H2O (R07568, EC 1.14.15.24). Catalysed by beta-carotene 3-hydroxylase: CEQ15_10455.
